Reactions with no subsystem in Escherichia coli KTE2
Subsystem of AGORA2 Escherichia coli KTE2, a genome-scale metabolic model of Escherichia coli KTE2, version 2.01. It holds 41 reactions and 20 genes.

1. ATP synthase (four protons for one ATP), periplasmatic (ATPS4pp)
   ADP [cytosol] + 4 H+ [periplasm] + phosphate [cytosol] => ATP [cytosol] + H2O [cytosol] + 3 H+ [cytosol]

2. cytochrome oxidase bd (ubiquinol-8: 2 protons), periplasmatic (CYTBDpp)
   2 H+ [cytosol] + 0.5 O2 [cytosol] + Ubiquinol-8 [cytosol] => H2O [cytosol] + 2 H+ [periplasm] + Ubiquinone-8 [cytosol]

3. formate dehydrogenase (quinone-8: 2 protons), periplasmatic (FDH2pp)
   Formate [cytosol] + 3 H+ [cytosol] + Ubiquinone-8 [cytosol] => CO2 [cytosol] + 2 H+ [periplasm] + Ubiquinol-8 [cytosol]

4. FMNH2-dependent monooxygenase (FDMO), EC 1.14.14.5
   Reduced FMN + Isethionic acid + O2 => FMN + glycolaldehyde + H2O + H+ + Sulfite  (cytosol)
   Genes: WCA_RS11595 or WP_000055959.1
   MetaNetX MNXR82815

5. FMNH2-dependent monooxygenase (methanesulfonate) (FDMO2), EC 1.14.14.34, 1.14.14.5, 1.14.14.
   Reduced FMN + methanesulfonate + O2 => formaldehyde + FMN + H2O + H+ + Sulfite  (cytosol)
   Genes: WCA_RS11595 or WP_000055959.1
   MetaNetX MNXR82816

6. FMNH2-dependent monooxygenase (ethanesulfonate) (FDMO3)
   ethanesulfonate + Reduced FMN + O2 => Acetaldehyde + FMN + H2O + H+ + Sulfite  (cytosol)
   Genes: WP_000055959.1 or WCA_RS11595
   MetaNetX MNXR82817

7. FMNH2-dependent monooxygenase (butanesulfonate) (FDMO4), EC 1.14.14.5
   butanesulfonate + Reduced FMN + O2 => Butanal + FMN + H2O + H+ + Sulfite  (cytosol)
   Genes: WP_000055959.1 or WCA_RS11595
   MetaNetX MNXR82818

8. FMN-dependent monooxygenase (hexanesulfonate) (FDMO5)
   Reduced FMN + hexanesulfonate + O2 => FMN + H2O + H+ + hexanal + Sulfite  (cytosol)
   Genes: WCA_RS11595 or WP_000055959.1
   MetaNetX MNXR94327

9. FMNH2-dependent monooxygenase (sulfoacetate) (FDMO6)
   Reduced FMN + O2 + sulfoacetate => FMN + glyoxylate + H2O + H+ + Sulfite  (cytosol)
   Genes: WP_000055959.1 or WCA_RS11595
   MetaNetX MNXR82820

10. Fe2 NAD oxidoreductase (FE2DH)
   2 Fe2+ + H+ + NAD+ <=> 2 Fe3+ + NADH  (cytosol)
   Genes: WCA_RS12260
   MetaNetX MNXR7459

11. bio1
   0.0030965 10-Formyltetrahydrofolate + 0.0030965 2-Demethylmenaquinone 8 + 0.0030965 5-Methyltetrahydrofolate + 0.0030965 acyl carrier protein + 0.025011 Peptidoglycan polymer (n subunits) + 0.0030965 Adenosylcobalamin + 0.42793 L-alanine + 0.0030965 S-Adenosyl-L-methionine + 0.2467 L-arginine + 0.20083 L-asparagine + 0.20083 L-aspartate + 40.1102 ATP + 0.0030965 calcium(2+) + 0.0030965 Chloride + 0.010648 cardiolipin (tetraoctadecanoyl, n-C18:0) + 0.010648 cardiolipin (14-methyl-hexadecanoyl, anteiso-C17) + 0.010648 cardiolipin (15-methyl-hexadecanoyl, iso-C17) + 0.0030965 CoA + 0.0030965 Co2+ + 0.025011 core oligosaccharide lipid A + 0.084104 CTP + 0.0030965 Cu2+ + 0.076147 L-cysteine + 0.015412 dATP + 0.016629 dCTP + 0.016629 dGTP + DNA replication + 0.02504 dTDP-L-rhamnose + 0.015412 dTTP + 0.0030965 FAD + 0.0030965 Fe2+ + 0.0030965 Fe3+ + 0.21909 L-glutamine + 0.21909 L-glutamate + 0.50987 Glycine + 0.0030965 Reduced glutathione + 0.13541 GTP + 35.5403 H2O + 0.079264 L-histidine + 0.2418 L-isoleucine + 0.0030965 potassium + 0.02504 KDO(2)-lipid IV(A) with laurate + 0.37539 L-leucine + 0.28544 L-lysine + 0.1278 L-methionine + 0.0030965 magnesium + 0.0030965 Mn2+ + 0.0030965 Menaquinone 8 + 0.0030965 NAD+ + 0.0030965 NADP+ + 0.010648 phosphatidylethanolamine (dioctadecanoyl, n-C18:0) + 0.010648 Phosphatidylethanolamine (14-methyl-hexadecanoyl, anteiso-C17) + 0.010648 Phosphatidylethanolamine (15-methyl-hexadecanoyl, iso-C17) + 0.010648 Phosphatidylglycerol (dioctadecanoyl, n-C18:0) + 0.010648 Phosphatidylglycerol (14-methyl-hexadecanoyl, anteiso-C17) + 0.010648 Phosphatidylglycerol (15-methyl-hexadecanoyl, iso-C17) + 0.15452 L-phenylalanine + 0.0030965 Protoheme + 0.18435 L-proline + Protein biosynthesis + 0.0030965 Putrescine + 0.0030965 Pyridoxal 5-phosphate + 0.0030965 Ubiquinone-8 + 0.0030965 Riboflavin + RNA transcription + 0.17946 L-serine + 0.0030965 Siroheme + 0.0030965 sulfate + 0.0030965 Spermidine + 0.0030965 5,6,7,8-Tetrahydrofolate + 0.0030965 Thiamine diphosphate + 0.21107 L-threonine + 0.047202 L-tryptophan + 0.12068 L-tyrosine + 0.025011 Undecaprenyl diphosphate + 0.090832 UTP + 0.35223 L-valine + 0.0030965 Zinc => 0.025011 Peptidoglycan polymer (n-1 subunits) + 40 ADP + 0.0030965 apoprotein + Produced biomass + 0.0030965 Cobinamide + 0.0030965 5,6-Dimethylbenzimidazole + 40 H+ + 39.9969 phosphate + 0.4846 Diphosphate  (cytosol)

12. flavin reductase (NAD) (FLVRx), EC 1.5.1.36, 1.5.1.41
   H+ + NADH + Riboflavin => NAD+ + Reduced riboflavin  (cytosol)
   Genes: WCA_RS14950
   MetaNetX MNXR82867

13. frdo (FRDO), EC 1.18.1.2
   Reduced ferredoxin + NADP+ => Oxidized ferredoxin + H+ + NADPH  (cytosol)
   Genes: WCA_RS20345 or WP_001287010.1 or WP_000796330.1

14. hydrogen:ferredoxin oxidoreductase (HYD4), EC 1.12.7.2
   Reduced ferredoxin => Oxidized ferredoxin + Hydrogen  (cytosol)

15. hydrogenase (ubiquinone-8: 2 protons), periplasmatic (HYD1pp)
   Hydrogen [cytosol] + 2 H+ [cytosol] + Ubiquinone-8 [cytosol] => 2 H+ [periplasm] + Ubiquinol-8 [cytosol]

16. Hydrogenase (menaquinone8: 2 protons), periplasmatic (HYD2pp)
   Hydrogen [cytosol] + 2 H+ [cytosol] + Menaquinone 8 [cytosol] => 2 H+ [periplasm] + Menaquinol 8 [cytosol]

17. Cytochrome oxidase, proton pump (Menaquinol), periplasmatic (CYOmqpp)
   4 H+ [cytosol] + Menaquinol 8 [cytosol] + 0.5 O2 [cytosol] => H2O [cytosol] + 4 H+ [periplasm] + Menaquinone 8 [cytosol]

18. NADH dehydrogenase (menaquinone-8 & 0 protons) (NADH10), EC 1.6.5.3
   H+ + Menaquinone 8 + NADH => Menaquinol 8 + NAD+  (cytosol)
   Genes: WCA_RS10830 or WP_000211045.1
   MetaNetX MNXR83428

19. cytochrome oxidase bd (menaquinol-8: 2 protons), periplasmatic (CYTBD2pp)
   2 H+ [cytosol] + Menaquinol 8 [cytosol] + 0.5 O2 [cytosol] => H2O [cytosol] + 2 H+ [periplasm] + Menaquinone 8 [cytosol]

20. Dimethyl sulfoxide reductase (Menaquinol 8) (DMSOR1), EC 1.8.5.3
   Dimethyl sulfoxide + Menaquinol 8 => Dimethyl sulfide + H2O + Menaquinone 8  (cytosol)
   Genes: WCA_RS11800 and WCA_RS11790 and WCA_RS11795
   MetaNetX MNXR26703

21. Dimethyl sulfoxide reductase (Menaquinol), periplasmatic (DMSORmqpp)
   Dimethyl sulfoxide [periplasm] + Menaquinol 8 [cytosol] => Dimethyl sulfide [periplasm] + H2O [periplasm] + Menaquinone 8 [cytosol]

22. Ammonia-forming cytochrome c nitrite reductase, periplasmic (Menaquinol), periplasmatic (NO2rPmqpp)
   2 H+ [periplasm] + 3 Menaquinol 8 [cytosol] + Nitrite [periplasm] => 2 H2O [periplasm] + 3 Menaquinone 8 [cytosol] + Ammonium [periplasm]

23. Nitrate reductase (Menaquinol-8), periplasmatic (NO3R2pp)
   2 H+ [cytosol] + Menaquinol 8 [cytosol] + Nitrate [cytosol] => H2O [cytosol] + 2 H+ [periplasm] + Menaquinone 8 [cytosol] + Nitrite [cytosol]

24. nitrite Reductase (NADH) (NTRIR2x), EC 1.7.1.15
   5 H+ + 3 NADH + Nitrite => 2 H2O + 3 NAD+ + Ammonium  (cytosol)
   Genes: 1169324.3.4482_50.peg
   MetaNetX MNXR83471

25. Nitrite reductase (NADP) (NTRIR2y), EC 1.7.1.4
   5 H+ + 3 NADPH + Nitrite => 2 H2O + 3 NADP+ + Ammonium  (cytosol)
   Genes: 1169324.3.4482_50.peg
   MetaNetX MNXR83472

26. Cytochrome c nitrite reductase (NTRIR5), EC 1.7.2.2
   6 Ferricytochrome c + 2 H2O + Ammonium <=> 6 Ferrocytochrome C + 8 H+ + Nitrite  (cytosol)
   Genes: WCA_RS19515 or WCA_RS27190
   MetaNetX MNXR93873

27. Respiratory nitrate reductase, periplasmic (Menaquinol), periplasmatic (NO3rPmqpp)
   Menaquinol 8 [cytosol] + Nitrate [periplasm] => H2O [periplasm] + Menaquinone 8 [cytosol] + Nitrite [periplasm]

28. Ammonia-forming cytochrome c nitrite reductase, periplasmic (Ubiquinol), periplasmatic (NO2rPuqpp)
   2 H+ [periplasm] + Nitrite [periplasm] + 3 Ubiquinol-8 [cytosol] => 2 H2O [periplasm] + Ammonium [periplasm] + 3 Ubiquinone-8 [cytosol]

29. Trimethylamine N-oxide reductase (menaquinol 8) (TMAOR1), EC 1.6.6.9
   H+ + Menaquinol 8 + Trimethylamine N-oxide => H2O + Menaquinone 8 + trimethylamine  (cytosol)
   Genes: WCA_RS11795 and WCA_RS11790 and WCA_RS11800
   MetaNetX MNXR26708

30. Trimethylamine N-oxide reductase menaquinol 8 (extracellular) irreversible, periplasmatic (TMAOR1epp)
   H+ [periplasm] + Menaquinol 8 [cytosol] + Trimethylamine N-oxide [periplasm] => H2O [periplasm] + Menaquinone 8 [cytosol] + trimethylamine [periplasm]

31. Trimethylamine N-oxide reductase demethylmenaquinol 8 (extracellular), periplasmatic (TMAOR2epp)
   2-Demethylmenaquinol 8 [cytosol] + H+ [periplasm] + Trimethylamine N-oxide [periplasm] <=> 2-Demethylmenaquinone 8 [cytosol] + H2O [periplasm] + trimethylamine [periplasm]

32. Hydrogenase (Demethylmenaquinone-8: 2 protons) (HYD3), EC 1.12.99.6
   2-Demethylmenaquinone 8 + Hydrogen => 2-Demethylmenaquinol 8  (cytosol)
   Genes: (WCA_RS01305 or WCA_RS11445) and (WCA_RS01320 or WCA_RS11440)
   MetaNetX MNXR69268

33. Dimethyl sulfoxide reductase (Demethylmenaquinol 8) (DMSOR2), EC 1.8.5.3
   2-Demethylmenaquinol 8 + Dimethyl sulfoxide => 2-Demethylmenaquinone 8 + Dimethyl sulfide + H2O  (cytosol)
   Genes: WCA_RS11800 and WCA_RS11790 and WCA_RS11795
   MetaNetX MNXR26772

34. NADH dehydrogenase (demethylmenaquinone-8 & 0 protons) (NADH9), EC 1.6.5.3
   2-Demethylmenaquinone 8 + H+ + NADH => 2-Demethylmenaquinol 8 + NAD+  (cytosol)
   Genes: WP_000211045.1 or WCA_RS10830
   MetaNetX MNXR26765

35. Dimethyl sulfoxide reductase (2-demethylmenaquinone), periplasmatic (DMSORdmqpp)
   2-Demethylmenaquinol 8 [cytosol] + Dimethyl sulfoxide [periplasm] => 2-Demethylmenaquinone 8 [cytosol] + Dimethyl sulfide [periplasm] + H2O [periplasm]

36. Trimethylamine N-oxide reductase (demethylmenaquinol 8) (TMAOR2), EC 1.6.6.9
   2-Demethylmenaquinol 8 + H+ + Trimethylamine N-oxide => 2-Demethylmenaquinone 8 + H2O + trimethylamine  (cytosol)
   Genes: WCA_RS11800 and WCA_RS11790 and WCA_RS11795
   MetaNetX MNXR26771

37. NADH dehydrogenase (ubiquinone-8 ) (NADH5), EC 1.6.5.3
   H+ + NADH + Ubiquinone-8 => NAD+ + Ubiquinol-8  (cytosol)
   Genes: WCA_RS10830 or WP_000211045.1
   MetaNetX MNXR83430

38. NADH dehydrogenase (ubiquinone-8 & 3.5 protons), periplasmatic (NADH6pp)
   4.5 H+ [cytosol] + NADH [cytosol] + Ubiquinone-8 [cytosol] => 3.5 H+ [periplasm] + NAD+ [cytosol] + Ubiquinol-8 [cytosol]

39. Nitrate reductase (Ubiquinol-8), periplasmatic (NO3R1pp)
   2 H+ [cytosol] + Nitrate [cytosol] + Ubiquinol-8 [cytosol] => H2O [cytosol] + 2 H+ [periplasm] + Nitrite [cytosol] + Ubiquinone-8 [cytosol]

40. Respiratory nitrate reductase, periplasmic (Ubiquinol), periplasmatic (NO3rPuqpp)
   Nitrate [periplasm] + Ubiquinol-8 [cytosol] => H2O [periplasm] + Nitrite [periplasm] + Ubiquinone-8 [cytosol]

41. sn-glycerol 3-phosphate:quinone oxidoreductase (SNG3PQOR)
   Glycerol 3-phosphate + Chinone <=> Dihydroxyacetone phosphate + Hydroquinone  (cytosol)
   Genes: WP_000448129.1

Genes: WCA_RS11800, WCA_RS11790, WCA_RS11795, WCA_RS11595, WP_000055959.1, WCA_RS12260, WCA_RS14950, WCA_RS20345, WP_001287010.1, WP_000796330.1, WCA_RS01305, WCA_RS11445, WCA_RS01320, WCA_RS11440, WCA_RS10830, WP_000211045.1, 1169324.3.4482_50.peg, WCA_RS19515, WCA_RS27190, WP_000448129.1